unknown_taxon_SEED_model (freiburgermsu/CommScores): Glycine, serine and threonine metabolism
Organism: an organism or community that the file does not name
30 reactions and 74 genes.
The model file names no subsystems; reactions are grouped by the subsystem or pathway that their identifiers have in BiGG, VMH, KEGG or MetaCyc, so a group may be only a fragment of its pathway.

1. ATP:L-aspartate 4-phosphotransferase, EC 2.7.2.4
   ATP + L-Aspartate <-> ADP + 4-Phospho-L-aspartate  (cytosol)
   Genes: EA_S1_assembly.RAST.CDS.1289 or EA_S1_assembly.RAST.CDS.2069 or EA_S1_assembly.RAST.CDS.2069_mRNA or EA_S1_assembly.RAST.CDS.4349

2. L-Aspartate-4-semialdehyde:NADP+ oxidoreductase (phosphorylating), EC 1.2.1.11
   NADPH + H+ + 4-Phospho-L-aspartate -> NADP + Phosphate + L-Aspartate4-semialdehyde  (cytosol)
   Genes: EA_S1_assembly.RAST.CDS.3483 or EA_S1_assembly.RAST.CDS.3483_mRNA

3. L-Homoserine:NAD+ oxidoreductase, EC 1.1.1.3
   NAD + L-Homoserine <-> NADH + H+ + L-Aspartate4-semialdehyde  (cytosol)
   Genes: EA_S1_assembly.RAST.CDS.1289 or EA_S1_assembly.RAST.CDS.4349

4. L-Homoserine:NADP+ oxidoreductase, EC 1.1.1.3
   NADP + L-Homoserine <-> NADPH + H+ + L-Aspartate4-semialdehyde  (cytosol)
   Genes: EA_S1_assembly.RAST.CDS.1289 or EA_S1_assembly.RAST.CDS.4349

5. L-2,4-diaminobutyrate:2-oxoglutarate 4-aminotransferase, EC 2.6.1.-, 2.6.1.76
   L-Glutamate + L-Aspartate4-semialdehyde <-> 2-Oxoglutarate + L-2,4-Diaminobutyrate  (cytosol)
   Genes: EA_S1_assembly.RAST.CDS.552 or EA_S1_assembly.RAST.CDS.552_mRNA

6. 3-Phosphoserine:2-oxoglutarate aminotransferase, EC 2.6.1.52
   2-Oxoglutarate + phosphoserine <-> L-Glutamate + 3-Phosphonooxypyruvate  (cytosol)
   Genes: EA_S1_assembly.RAST.CDS.3694 or EA_S1_assembly.RAST.CDS.3694_mRNA

7. 3-Phospho-D-glycerate:NAD+ 2-oxidoreductase, EC 1.1.1.95
   NAD + 3-Phosphoglycerate <-> NADH + H+ + 3-Phosphonooxypyruvate  (cytosol)
   Genes: EA_S1_assembly.RAST.CDS.105 or EA_S1_assembly.RAST.CDS.105_mRNA or EA_S1_assembly.RAST.CDS.2302 or EA_S1_assembly.RAST.CDS.2302_mRNA or EA_S1_assembly.RAST.CDS.756 or EA_S1_assembly.RAST.CDS.756_mRNA or EA_S1_assembly.RAST.CDS.818 or EA_S1_assembly.RAST.CDS.818_mRNA

8. ATP:(R)-glycerate 3-phosphotransferase, EC 2.7.1.31
   ATP + Glycerate -> ADP + H+ + 3-Phosphoglycerate  (cytosol)
   Genes: EA_S1_assembly.RAST.CDS.1153 or EA_S1_assembly.RAST.CDS.1153_mRNA

9. Aminoacetone:oxygen oxidoreductase(deaminating)(flavin-containing), EC 1.4.3.21, 1.4.3.4
   H2O + O2 + Aminoacetone -> NH3 + H2O2 + 2-Oxopropanal  (cytosol)
   Genes: EA_S1_assembly.RAST.CDS.4376 or EA_S1_assembly.RAST.CDS.4376_mRNA

10. D-Glycerate:NADP+ 2-oxidoreductase, EC 1.1.1.79, 1.1.1.81
   NADP + Glycerate <-> NADPH + H+ + Hydroxypyruvate  (cytosol)
   Genes: EA_S1_assembly.RAST.CDS.263 or EA_S1_assembly.RAST.CDS.3318

11. L-Serine:pyruvate aminotransferase, EC 2.6.1.51
   Pyruvate + L-Serine <-> L-Alanine + Hydroxypyruvate  (cytosol)
   Genes: EA_S1_assembly.RAST.CDS.2904

12. D Glycerate NAD plus 2 oxidoreductase, EC 1.1.1.26, 1.1.1.29, 1.1.1.81
   NAD + Glycerate <-> NADH + H+ + Hydroxypyruvate  (cytosol)
   Genes: EA_S1_assembly.RAST.CDS.263 or EA_S1_assembly.RAST.CDS.3318

13. ATP:L-homoserine O-phosphotransferase, EC 2.7.1.39
   ATP + L-Homoserine -> ADP + H+ + O-Phospho-L-homoserine  (cytosol)
   Genes: EA_S1_assembly.RAST.CDS.1288 or EA_S1_assembly.RAST.CDS.1288_mRNA

14. O phospho L homoserine phosphate lyase adding waterL threonine forming, EC 4.2.3.1, 4.2.99.2
   H2O + O-Phospho-L-homoserine -> Phosphate + L-Threonine  (cytosol)
   Genes: EA_S1_assembly.RAST.CDS.1287 or EA_S1_assembly.RAST.CDS.1287_mRNA

15. L threonine ammonia lyase 2 oxobutanoate forming, EC 4.3.1.19
   L-Threonine -> NH3 + 2-Oxobutyrate  (cytosol)
   Genes: EA_S1_assembly.RAST.CDS.4243 or EA_S1_assembly.RAST.CDS.4243_mRNA

16. L-Threonine:NAD+ oxidoreductase, EC 1.1.1.103
   NAD + L-Threonine <-> NADH + H+ + L-2-Amino-acetoacetate  (cytosol)
   Genes: EA_S1_assembly.RAST.CDS.4315

17. L threonine acetaldehyde lyase glycine forming, EC 4.1.2.5
   L-Threonine <-> Glycine + Acetaldehyde  (cytosol)
   Genes: EA_S1_assembly.RAST.CDS.3726 or EA_S1_assembly.RAST.CDS.3726_mRNA

18. 5,10-Methylenetetrahydrofolate:glycine hydroxymethyltransferase, EC 2.1.2.1
   H2O + Glycine + 5-10-Methylenetetrahydrofolate <-> L-Serine + Tetrahydrofolate  (cytosol)
   Genes: EA_S1_assembly.RAST.CDS.3089 or EA_S1_assembly.RAST.CDS.3089_mRNA

19. L-serine ammonia-lyase, EC 4.2.1.13, 4.3.1.17, 4.3.1.19
   L-Serine -> NH3 + Pyruvate  (cytosol)
   Genes: (EA_S1_assembly.RAST.CDS.4243 or EA_S1_assembly.RAST.CDS.4243_mRNA) or ((EA_S1_assembly.RAST.CDS.1324 or EA_S1_assembly.RAST.CDS.615) and (EA_S1_assembly.RAST.CDS.1324 or EA_S1_assembly.RAST.CDS.615))

20. L serine hydro lyase adding 1 C indol 3 ylglycerol 3 phosphate L tryptophan and glyceraldehyde 3 phosphate forming, EC 4.2.1.20
   L-Serine + Indoleglycerol phosphate -> H2O + L-Tryptophan + Glyceraldehyde3-phosphate  (cytosol)
   Genes: (EA_S1_assembly.RAST.CDS.433 or EA_S1_assembly.RAST.CDS.433_mRNA) and (EA_S1_assembly.RAST.CDS.432 or EA_S1_assembly.RAST.CDS.432_mRNA)

21. S aminomethyldihydrolipoylprotein 6S tetrahydrofolate aminomethyltransferase ammonia forming, EC 2.1.2.10
   Tetrahydrofolate + S-Aminomethyldihydrolipoylprotein -> NH3 + 5-10-Methylenetetrahydrofolate + Dihydrolipolprotein  (cytosol)
   Genes: (EA_S1_assembly.RAST.CDS.2312 or EA_S1_assembly.RAST.CDS.2312_mRNA) and (EA_S1_assembly.RAST.CDS.2311 or EA_S1_assembly.RAST.CDS.2311_mRNA)

22. dihydrolipoylprotein:NAD+ oxidoreductase, EC 1.8.1.4
   NAD + Dihydrolipolprotein <-> NADH + H+ + Lipoylprotein  (cytosol)
   Genes: EA_S1_assembly.RAST.CDS.1197

23. glycine lipoylprotein oxidoreductase decarboxylating and acceptor aminomethylating, EC 1.4.4.2
   Glycine + H+ + Lipoylprotein -> CO2 + S-Aminomethyldihydrolipoylprotein  (cytosol)
   Genes: EA_S1_assembly.RAST.CDS.2313 or EA_S1_assembly.RAST.CDS.2313_mRNA

24. L-Allothreonine acetaldehyde-lyase, EC 4.1.2.48, 4.1.2.49, 4.1.2.5
   L-Allothreonine <-> Glycine + Acetaldehyde  (cytosol)
   Genes: EA_S1_assembly.RAST.CDS.3726 or EA_S1_assembly.RAST.CDS.3726_mRNA

25. Acetyl CoA glycine C acetyltransferase, EC 2.3.1.29
   Acetyl-CoA + Glycine -> CoA + L-2-Amino-acetoacetate  (cytosol)
   Genes: EA_S1_assembly.RAST.CDS.4314 or EA_S1_assembly.RAST.CDS.4314_mRNA

26. O phospho L serine phosphohydrolase, EC 3.1.3.3
   H2O + phosphoserine -> Phosphate + L-Serine  (cytosol)
   Genes: EA_S1_assembly.RAST.CDS.1304 or EA_S1_assembly.RAST.CDS.1304_mRNA or EA_S1_assembly.RAST.CDS.2065 or EA_S1_assembly.RAST.CDS.2065_mRNA

27. D-serine ammonia-lyase, EC 4.3.1.18
   D-Serine -> NH3 + Pyruvate  (cytosol)
   Genes: EA_S1_assembly.RAST.CDS.1152 or EA_S1_assembly.RAST.CDS.1152_mRNA or EA_S1_assembly.RAST.CDS.572 or EA_S1_assembly.RAST.CDS.572_mRNA

28. choline dehydrogenase, EC 1.1.1.1
   NAD + Choline <-> NADH + H+ + Betaine aldehyde  (cytosol)
   Genes: (EA_S1_assembly.RAST.CDS.3811 or EA_S1_assembly.RAST.CDS.3811_mRNA) or (EA_S1_assembly.RAST.CDS.1830 or EA_S1_assembly.RAST.CDS.1830_mRNA or EA_S1_assembly.RAST.CDS.1969 or EA_S1_assembly.RAST.CDS.1969_mRNA or EA_S1_assembly.RAST.CDS.2225 or EA_S1_assembly.RAST.CDS.2225_mRNA or EA_S1_assembly.RAST.CDS.3128 or EA_S1_assembly.RAST.CDS.3128_mRNA or EA_S1_assembly.RAST.CDS.3989 or EA_S1_assembly.RAST.CDS.3989_mRNA or EA_S1_assembly.RAST.CDS.452)

29. p-cumic alcohol:NAD+ oxidoreductase, EC 1.2.1.8
   H2O + NAD + Betaine aldehyde -> NADH + 2 H+ + BET  (cytosol)
   Genes: EA_S1_assembly.RAST.CDS.3812 or EA_S1_assembly.RAST.CDS.3812_mRNA

30. p-Cumic alcohol:NADP+ oxidoreductase, EC 1.2.1.8
   H2O + NADP + Betaine aldehyde -> NADPH + 2 H+ + BET  (cytosol)
   Genes: EA_S1_assembly.RAST.CDS.3812 or EA_S1_assembly.RAST.CDS.3812_mRNA